modelKMX_hLF (edkerk/pcSecYeastSpecies): Reactions with no subsystem (part 31 of 113)
Organism: an organism or community that the file does not name
17128 reactions and 738 genes.

- KLMA_50065_misf_G2 => KLMA_50065_misf_G3 in the endoplasmic reticulum. KLMA_50065_ER no real function4, no gene assigned.
- KLMA_50065_misf_G3 => KLMA_50065_misf_G4 in the endoplasmic reticulum. KLMA 50065 GPImisfoldII, no gene assigned.
- KLMA_50065_misf_G4 => KLMA_50065_misf_G5 in the endoplasmic reticulum. KLMA_50065_Survaliancecplx formation of misfoled protein_Yos9p_Hrd3p_Hrd1p_Usa1p_Der1p, no gene assigned.
- KLMA 50065 misf G6 => KLMA 50065 misfolding in the cytoplasm. KLMA 50065 ERAD sec Dsk2p Rad23p Uba1p complex, no gene assigned.
- KLMA 50065 misfolding => KLMA 50065 subunit in the cytoplasm. KLMA_50065_degradation_misfolding_c, no gene assigned.
- 484 ATP + 484 H2O + KLMA 50065 subunit => 484 H+ + 484 ADP + 484 phosphate + 24 L-glycine + 36 L-serine + 12 L-glutamate + 11 L-glutamine + 13 L-aspartate + 12 L-alanine + 11 L-asparagine + 10 L-arginine + 19 L-threonine + 5 L-cysteine + 6 L-tryptophan + 9 L-methionine + 55 L-leucine + 25 L-valine + 38 L-isoleucine + 13 L-lysine + 19 L-proline + 9 L-histidine + 27 L-phenylalanine + 20 L-tyrosine in the cytoplasm. r_KLMA_50065_subunit_degradation, no gene assigned.
- KLMA_50065_misf => KLMA_50065_misf2 in the endoplasmic reticulum. KLMA_50065_cycle_accumulation, no gene assigned.
- KLMA_50065[Golgi] => KLMA 50065 mature[Golgi] in the Golgi. KLMA_50065 Mature, no gene assigned.
- KLMA_50071_M9_misf => KLMA_50071_M9_misf_G1 in the endoplasmic reticulum. KLMA 50071 M9 ERAD2B, no gene assigned.
- KLMA_50071_M9_misf_G3 => KLMA_50071_M9_misf_G4 in the endoplasmic reticulum. KLMA 50071 M9 GPImisfoldII, no gene assigned.
- KLMA_50071_M9_misf_G4 => KLMA_50071_M9_misf_G5 in the endoplasmic reticulum. KLMA 50071 M9 sec Cue1p Ubc6p Ubc7p Hrd1p Hrd3p Der1p complex, no gene assigned.
- KLMA_50071_M9_misf_G4 => KLMA_50071_M9_misf_G5 in the endoplasmic reticulum. KLMA 50071 M9 ERADM2 sec Cue1p Ubc6p Ubc7p Doa10p complex, no gene assigned.
- KLMA 50071 misfolding => KLMA 50071 subunit in the cytoplasm. KLMA_50071_degradation_misfolding_c, no gene assigned.
- 998 ATP + 998 H2O + KLMA 50071 subunit => 998 H+ + 998 ADP + 998 phosphate + 39 L-glycine + 67 L-serine + 33 L-glutamate + 25 L-glutamine + 35 L-aspartate + 40 L-alanine + 41 L-asparagine + 9 L-arginine + 47 L-threonine + 10 L-cysteine + 10 L-tryptophan + 24 L-methionine + 99 L-leucine + 57 L-valine + 54 L-isoleucine + 51 L-lysine + 31 L-proline + 18 L-histidine + 47 L-phenylalanine + 32 L-tyrosine in the cytoplasm. r_KLMA_50071_subunit_degradation, no gene assigned.
- KLMA_50071_M9_misf => KLMA_50071_M9_misf2 in the endoplasmic reticulum. KLMA 50071 M9 cycle accumulation, no gene assigned.
- 3 GDP-alpha-D-mannose[Golgi] + KLMA 50071 M8[Golgi] => 3 GDP[Golgi] + KLMA 50071 M8 GNG G1[Golgi] in the Golgi. KLMA 50071 M8 GLNG Golgi N linked glycosylation I sec Och1p complex, no gene assigned.
- 3 GDP-alpha-D-mannose[Golgi] + KLMA 50071 M8 GNG G1[Golgi] => 3 GDP[Golgi] + KLMA 50071 M8 GNG G2[Golgi] in the Golgi. KLMA 50071 M8 GLNG Golgi N linked glycosylation II sec MPOLI complex, no gene assigned.
- 23.4 GDP-alpha-D-mannose[Golgi] + KLMA 50071 M8 GNG G2[Golgi] => 23.4 GDP[Golgi] + KLMA 50071 M8 GNG G3[Golgi] in the Golgi. KLMA 50071 M8 GLNG Golgi N linked glycosylation III sec MPoLII complex, no gene assigned.
- 3 GDP-alpha-D-mannose[Golgi] + KLMA 50071 M8 GNG G3[Golgi] => 3 GDP[Golgi] + KLMA 50071 M8 GNG G4[Golgi] in the Golgi. KLMA 50071 M8 GLNG Golgi N linked glycosylation II sec Mnn1p Mnn2p Mnn5p complex, no gene assigned.
- KLMA 50071 M8 GNG G4[Golgi] => KLMA 50071 M8 GNG G4 mature[Golgi] in the Golgi. KLMA_50071_M8_GNG_G4 Mature, no gene assigned.
- KLMA_50073_misf => KLMA_50073_misf_G1 in the endoplasmic reticulum. KLMA_50073_ERAD2B, no gene assigned.
- KLMA_50073_misf_G1 => KLMA_50073_misf_G2 in the endoplasmic reticulum. KLMA_50073_ER no real function3, no gene assigned.
- KLMA_50073_misf_G2 => KLMA_50073_misf_G3 in the endoplasmic reticulum. KLMA_50073_ER no real function4, no gene assigned.
- KLMA_50073_misf_G3 => KLMA_50073_misf_G4 in the endoplasmic reticulum. KLMA 50073 GPImisfoldII, no gene assigned.
- KLMA_50073_misf_G4 => KLMA_50073_misf_G5 in the endoplasmic reticulum. KLMA 50073 sec Cue1p Ubc6p Ubc7p Hrd1p Hrd3p Der1p complex, no gene assigned.
- KLMA_50073_misf_G4 => KLMA_50073_misf_G5 in the endoplasmic reticulum. KLMA_50073_ERADM2_sec_Cue1p_Ubc6p_Ubc7p_Doa10p_complex, no gene assigned.
- KLMA 50073 misf G6 => KLMA 50073 misfolding in the cytoplasm. KLMA 50073 ERAD sec Dsk2p Rad23p Uba1p complex, no gene assigned.
- KLMA 50073 misfolding => KLMA 50073 subunit in the cytoplasm. KLMA_50073_degradation_misfolding_c, no gene assigned.
- 408 ATP + 408 H2O + KLMA 50073 subunit => 408 H+ + 408 ADP + 408 phosphate + 20 L-glycine + 28 L-serine + 15 L-glutamate + 18 L-glutamine + 15 L-aspartate + 18 L-alanine + 12 L-asparagine + 13 L-arginine + 17 L-threonine + 8 L-cysteine + 4 L-tryptophan + 8 L-methionine + 27 L-leucine + 20 L-valine + 26 L-isoleucine + 20 L-lysine + 11 L-proline + 6 L-histidine + 17 L-phenylalanine + 12 L-tyrosine in the cytoplasm. r_KLMA_50073_subunit_degradation, no gene assigned.
- KLMA_50073_misf => KLMA_50073_misf2 in the endoplasmic reticulum. KLMA_50073_cycle_accumulation, no gene assigned.
- KLMA_50073[Golgi] => KLMA 50073 mature[Golgi] in the Golgi. KLMA_50073 Mature, no gene assigned.
- KLMA_50087_misf => KLMA_50087_misf_G1 in the endoplasmic reticulum. KLMA_50087_ERAD2B, no gene assigned.
- KLMA_50087_misf_G1 => KLMA_50087_misf_G2 in the endoplasmic reticulum. KLMA_50087_ER no real function3, no gene assigned.
- KLMA_50087_misf_G2 => KLMA_50087_misf_G3 in the endoplasmic reticulum. KLMA_50087_ER no real function4, no gene assigned.
- KLMA_50087_misf_G3 => KLMA_50087_misf_G4 in the endoplasmic reticulum. KLMA 50087 GPImisfoldII, no gene assigned.
- KLMA_50087_misf_G4 => KLMA_50087_misf_G5 in the endoplasmic reticulum. KLMA 50087 sec Cue1p Ubc6p Ubc7p Hrd1p Hrd3p Der1p complex, no gene assigned.
- KLMA_50087_misf_G4 => KLMA_50087_misf_G5 in the endoplasmic reticulum. KLMA_50087_ERADM2_sec_Cue1p_Ubc6p_Ubc7p_Doa10p_complex, no gene assigned.
- KLMA 50087 misf G6 => KLMA 50087 misfolding in the cytoplasm. KLMA 50087 ERAD sec Dsk2p Rad23p Uba1p complex, no gene assigned.
- KLMA 50087 misfolding => KLMA 50087 subunit in the cytoplasm. KLMA_50087_degradation_misfolding_c, no gene assigned.
- 629 ATP + 629 H2O + KLMA 50087 subunit => 629 H+ + 629 ADP + 629 phosphate + 39 L-glycine + 31 L-serine + 19 L-glutamate + 21 L-glutamine + 14 L-aspartate + 52 L-alanine + 16 L-asparagine + 14 L-arginine + 29 L-threonine + 2 L-cysteine + 2 L-tryptophan + 7 L-methionine + 63 L-leucine + 35 L-valine + 46 L-isoleucine + 21 L-lysine + 20 L-proline + 5 L-histidine + 36 L-phenylalanine + 13 L-tyrosine in the cytoplasm. r_KLMA_50087_subunit_degradation, no gene assigned.
- KLMA_50087_misf => KLMA_50087_misf2 in the endoplasmic reticulum. KLMA_50087_cycle_accumulation, no gene assigned.
- KLMA_50087[Golgi] => KLMA 50087 mature[Golgi] in the Golgi. KLMA_50087 Mature, no gene assigned.
- KLMA_50087_mature => KLMA_50087_folding in the endoplasmic reticulum. KLMA_50087_mature_GLER3_final demand, no gene assigned.
- KLMA 50095 peptide => KLMA 50095 folding in the mitochondrion. KLMA_50095 folding into m, no gene assigned.
- KLMA 50095 folding => KLMA 50095 misfolding in the mitochondrion. KLMA_50095 Misfolding, no gene assigned.
- KLMA 50095 misfolding => KLMA 50095 subunit in the mitochondrion. KLMA_50095 Misfolding, no gene assigned.
- KLMA 50104 peptide => KLMA 50104 folding in the mitochondrion. KLMA_50104 folding into m, no gene assigned.
- KLMA 50104 folding => KLMA 50104 misfolding in the mitochondrion. KLMA_50104 Misfolding, no gene assigned.
- KLMA 50104 misfolding => KLMA 50104 subunit in the mitochondrion. KLMA_50104 Misfolding, no gene assigned.
- KLMA_50112_misf => KLMA_50112_misf_G1 in the endoplasmic reticulum. KLMA_50112_ERAD2B, no gene assigned.
- KLMA_50112_misf_G1 => KLMA_50112_misf_G2 in the endoplasmic reticulum. KLMA_50112_ER no real function3, no gene assigned.
- KLMA_50112_misf_G2 => KLMA_50112_misf_G3 in the endoplasmic reticulum. KLMA_50112_ER no real function4, no gene assigned.
- KLMA_50112_misf_G3 => KLMA_50112_misf_G4 in the endoplasmic reticulum. KLMA 50112 GPImisfoldII, no gene assigned.
- KLMA_50112_misf_G4 => KLMA_50112_misf_G5 in the endoplasmic reticulum. KLMA_50112_Survaliancecplx formation of misfoled protein_Yos9p_Hrd3p_Hrd1p_Usa1p_Der1p, no gene assigned.
- KLMA 50112 misf G6 => KLMA 50112 misfolding in the cytoplasm. KLMA 50112 ERAD sec Dsk2p Rad23p Uba1p complex, no gene assigned.
- KLMA 50112 misfolding => KLMA 50112 subunit in the cytoplasm. KLMA_50112_degradation_misfolding_c, no gene assigned.
- 143 ATP + 143 H2O + KLMA 50112 subunit => 143 H+ + 143 ADP + 143 phosphate + 3 L-glycine + 8 L-serine + 6 L-glutamate + 3 L-glutamine + 9 L-aspartate + 11 L-alanine + 5 L-asparagine + 8 L-arginine + 3 L-threonine + L-cysteine + 2 L-tryptophan + 6 L-methionine + 8 L-leucine + 10 L-valine + 11 L-isoleucine + 8 L-lysine + 4 L-proline + L-histidine + 2 L-phenylalanine + 2 L-tyrosine in the cytoplasm. r_KLMA_50112_subunit_degradation, no gene assigned.
- KLMA_50112_misf => KLMA_50112_misf2 in the endoplasmic reticulum. KLMA_50112_cycle_accumulation, no gene assigned.
- KLMA_50112[Golgi] => KLMA 50112 mature[Golgi] in the Golgi. KLMA_50112 Mature, no gene assigned.
- KLMA_50118_misf => KLMA_50118_misf_G1 in the endoplasmic reticulum. KLMA_50118_ERAD2B, no gene assigned.
- KLMA_50118_misf_G1 => KLMA_50118_misf_G2 in the endoplasmic reticulum. KLMA_50118_ER no real function3, no gene assigned.
- KLMA_50118_misf_G2 => KLMA_50118_misf_G3 in the endoplasmic reticulum. KLMA_50118_ER no real function4, no gene assigned.
- KLMA_50118_misf_G3 => KLMA_50118_misf_G4 in the endoplasmic reticulum. KLMA 50118 GPImisfoldII, no gene assigned.
- KLMA_50118_misf_G4 => KLMA_50118_misf_G5 in the endoplasmic reticulum. KLMA_50118_Survaliancecplx formation of misfoled protein_Yos9p_Hrd3p_Hrd1p_Usa1p_Der1p, no gene assigned.
- KLMA 50118 misf G6 => KLMA 50118 misfolding in the cytoplasm. KLMA 50118 ERAD sec Dsk2p Rad23p Uba1p complex, no gene assigned.
- KLMA 50118 misfolding => KLMA 50118 subunit in the cytoplasm. KLMA_50118_degradation_misfolding_c, no gene assigned.
- 1723 ATP + 1723 H2O + KLMA 50118 subunit => 1723 H+ + 1723 ADP + 1723 phosphate + 80 L-glycine + 104 L-serine + 83 L-glutamate + 49 L-glutamine + 76 L-aspartate + 82 L-alanine + 66 L-asparagine + 59 L-arginine + 90 L-threonine + 13 L-cysteine + 16 L-tryptophan + 37 L-methionine + 125 L-leucine + 82 L-valine + 98 L-isoleucine + 65 L-lysine + 46 L-proline + 27 L-histidine + 77 L-phenylalanine + 52 L-tyrosine in the cytoplasm. r_KLMA_50118_subunit_degradation, no gene assigned.
- KLMA_50118_misf => KLMA_50118_misf2 in the endoplasmic reticulum. KLMA_50118_cycle_accumulation, no gene assigned.
- KLMA_50118[Golgi] => KLMA 50118 mature[Golgi] in the Golgi. KLMA_50118 Mature, no gene assigned.
- KLMA_50121_OG_M1_M9_misf => KLMA_50121_OG_M1_M9_misf_G1 in the endoplasmic reticulum. KLMA 50121 OG M1 M9 ERAD2B, no gene assigned.
- KLMA_50121_OG_M1_M9_misf_G3 => KLMA_50121_OG_M1_M9_misf_G4 in the endoplasmic reticulum. KLMA 50121 OG M1 M9 GPImisfoldII, no gene assigned.
- KLMA_50121_OG_M1_M9_misf_G4 => KLMA_50121_OG_M1_M9_misf_G5 in the endoplasmic reticulum. KLMA_50121_OG_M1_M9_Survaliancecplx formation of misfoled protein_Yos9p_Hrd3p_Hrd1p_Usa1p_Der1p, no gene assigned.
- KLMA 50121 misfolding => KLMA 50121 subunit in the cytoplasm. KLMA_50121_degradation_misfolding_c, no gene assigned.
- 656 ATP + 656 H2O + KLMA 50121 subunit => 656 H+ + 656 ADP + 656 phosphate + 39 L-glycine + 32 L-serine + 18 L-glutamate + 10 L-glutamine + 18 L-aspartate + 34 L-alanine + 23 L-asparagine + 13 L-arginine + 19 L-threonine + 12 L-cysteine + 10 L-tryptophan + 26 L-methionine + 56 L-leucine + 41 L-valine + 41 L-isoleucine + 35 L-lysine + 17 L-proline + 8 L-histidine + 29 L-phenylalanine + 25 L-tyrosine in the cytoplasm. r_KLMA_50121_subunit_degradation, no gene assigned.
- KLMA_50121_OG_M1_M9_misf => KLMA_50121_OG_M1_M9_misf2 in the endoplasmic reticulum. KLMA 50121 OG M1 M9 cycle accumulation, no gene assigned.
- 2 GDP-alpha-D-mannose[Golgi] + KLMA 50121 OG M1 M8[Golgi] => 2 GDP[Golgi] + KLMA 50121 OG M1 M8 GNG G1[Golgi] in the Golgi. KLMA 50121 OG M1 M8 GLNG Golgi N linked glycosylation I sec Och1p complex, no gene assigned.
- 2 GDP-alpha-D-mannose[Golgi] + KLMA 50121 OG M1 M8 GNG G1[Golgi] => 2 GDP[Golgi] + KLMA 50121 OG M1 M8 GNG G2[Golgi] in the Golgi. KLMA 50121 OG M1 M8 GLNG Golgi N linked glycosylation II sec MPOLI complex, no gene assigned.
- 15.6 GDP-alpha-D-mannose[Golgi] + KLMA 50121 OG M1 M8 GNG G2[Golgi] => 15.6 GDP[Golgi] + KLMA 50121 OG M1 M8 GNG G3[Golgi] in the Golgi. KLMA 50121 OG M1 M8 GLNG Golgi N linked glycosylation III sec MPoLII complex, no gene assigned.
- 2 GDP-alpha-D-mannose[Golgi] + KLMA 50121 OG M1 M8 GNG G3[Golgi] => 2 GDP[Golgi] + KLMA 50121 OG M1 M8 GNG G4[Golgi] in the Golgi. KLMA 50121 OG M1 M8 GLNG Golgi N linked glycosylation II sec Mnn1p Mnn2p Mnn5p complex, no gene assigned.
- 3 GDP-alpha-D-mannose[Golgi] + KLMA 50121 OG M1 M8 GNG G4[Golgi] => 3 GDP[Golgi] + KLMA 50121 OG M1 M8 GNG G4 GOG G1[Golgi] in the Golgi. KLMA 50121 OG M1 M8 GNG G4 GLOG Golgi O linked manosylation I sec Kre2p ktr1p ktr3p complex, no gene assigned.
- 2 GDP-alpha-D-mannose[Golgi] + KLMA 50121 OG M1 M8 GNG G4 GOG G1[Golgi] => 2 GDP[Golgi] + KLMA 50121 OG M1 M8 GNG G4 GOG G2[Golgi] in the Golgi. KLMA 50121 OG M1 M8 GNG G4 GLOG Golgi O linked manosylation II sec Mnn1p complex, no gene assigned.
- KLMA 50121 OG M1 M8 GNG G4 GOG G2[Golgi] => KLMA 50121 OG M1 M8 GNG G4 GOG G2 mature[Golgi] in the Golgi. KLMA_50121_OG_M1_M8_GNG_G4_GOG_G2 Mature, no gene assigned.
- KLMA_50139_misf => KLMA_50139_misf_G1 in the endoplasmic reticulum. KLMA_50139_ERAD2B, no gene assigned.
- KLMA_50139_misf_G1 => KLMA_50139_misf_G2 in the endoplasmic reticulum. KLMA_50139_ER no real function3, no gene assigned.
- KLMA_50139_misf_G2 => KLMA_50139_misf_G3 in the endoplasmic reticulum. KLMA_50139_ER no real function4, no gene assigned.
- KLMA_50139_misf_G3 => KLMA_50139_misf_G4 in the endoplasmic reticulum. KLMA 50139 GPImisfoldII, no gene assigned.
- KLMA_50139_misf_G4 => KLMA_50139_misf_G5 in the endoplasmic reticulum. KLMA_50139_Survaliancecplx formation of misfoled protein_Yos9p_Hrd3p_Hrd1p_Usa1p_Der1p, no gene assigned.
- KLMA 50139 misf G6 => KLMA 50139 misfolding in the cytoplasm. KLMA 50139 ERAD sec Dsk2p Rad23p Uba1p complex, no gene assigned.
- KLMA 50139 misfolding => KLMA 50139 subunit in the cytoplasm. KLMA_50139_degradation_misfolding_c, no gene assigned.
- 761 ATP + 761 H2O + KLMA 50139 subunit => 761 H+ + 761 ADP + 761 phosphate + 50 L-glycine + 64 L-serine + 27 L-glutamate + 11 L-glutamine + 14 L-aspartate + 41 L-alanine + 19 L-asparagine + 23 L-arginine + 32 L-threonine + 10 L-cysteine + 9 L-tryptophan + 17 L-methionine + 72 L-leucine + 31 L-valine + 56 L-isoleucine + 25 L-lysine + 17 L-proline + 7 L-histidine + 41 L-phenylalanine + 21 L-tyrosine in the cytoplasm. r_KLMA_50139_subunit_degradation, no gene assigned.
- KLMA_50139_misf => KLMA_50139_misf2 in the endoplasmic reticulum. KLMA_50139_cycle_accumulation, no gene assigned.
- KLMA_50139[Golgi] => KLMA 50139 mature[Golgi] in the Golgi. KLMA_50139 Mature, no gene assigned.
- KLMA_50144_misf => KLMA_50144_misf_G1 in the endoplasmic reticulum. KLMA_50144_ERAD2B, no gene assigned.
- KLMA_50144_misf_G1 => KLMA_50144_misf_G2 in the endoplasmic reticulum. KLMA_50144_ER no real function3, no gene assigned.
- KLMA_50144_misf_G2 => KLMA_50144_misf_G3 in the endoplasmic reticulum. KLMA_50144_ER no real function4, no gene assigned.
- KLMA_50144_misf_G3 => KLMA_50144_misf_G4 in the endoplasmic reticulum. KLMA 50144 GPImisfoldII, no gene assigned.
- KLMA_50144_misf_G4 => KLMA_50144_misf_G5 in the endoplasmic reticulum. KLMA_50144_Survaliancecplx formation of misfoled protein_Yos9p_Hrd3p_Hrd1p_Usa1p_Der1p, no gene assigned.
- KLMA 50144 misf G6 => KLMA 50144 misfolding in the cytoplasm. KLMA 50144 ERAD sec Dsk2p Rad23p Uba1p complex, no gene assigned.
- KLMA 50144 misfolding => KLMA 50144 subunit in the cytoplasm. KLMA_50144_degradation_misfolding_c, no gene assigned.
- 299 ATP + 299 H2O + KLMA 50144 subunit => 299 H+ + 299 ADP + 299 phosphate + 16 L-glycine + 16 L-serine + 15 L-glutamate + 16 L-glutamine + 11 L-aspartate + 11 L-alanine + 7 L-asparagine + 13 L-arginine + 10 L-threonine + 5 L-cysteine + 2 L-tryptophan + 6 L-methionine + 27 L-leucine + 17 L-valine + 18 L-isoleucine + 16 L-lysine + 4 L-proline + 5 L-histidine + 9 L-phenylalanine + 7 L-tyrosine in the cytoplasm. r_KLMA_50144_subunit_degradation, no gene assigned.
- KLMA_50144_misf => KLMA_50144_misf2 in the endoplasmic reticulum. KLMA_50144_cycle_accumulation, no gene assigned.
- KLMA_50144[Golgi] => KLMA 50144 mature[Golgi] in the Golgi. KLMA_50144 Mature, no gene assigned.
- KLMA_50144_mature => KLMA_50144_folding in the endoplasmic reticulum. KLMA_50144_mature_GLER3_final demand, no gene assigned.
- KLMA_50177_M9_misf => KLMA_50177_M9_misf_G1 in the endoplasmic reticulum. KLMA 50177 M9 ERAD2B, no gene assigned.
- KLMA_50177_M9_misf_G3 => KLMA_50177_M9_misf_G4 in the endoplasmic reticulum. KLMA 50177 M9 GPImisfoldII, no gene assigned.
- KLMA_50177_M9_misf_G4 => KLMA_50177_M9_misf_G5 in the endoplasmic reticulum. KLMA 50177 M9 sec Cue1p Ubc6p Ubc7p Hrd1p Hrd3p Der1p complex, no gene assigned.
- KLMA_50177_M9_misf_G4 => KLMA_50177_M9_misf_G5 in the endoplasmic reticulum. KLMA 50177 M9 ERADM2 sec Cue1p Ubc6p Ubc7p Doa10p complex, no gene assigned.
- KLMA 50177 misfolding => KLMA 50177 subunit in the cytoplasm. KLMA_50177_degradation_misfolding_c, no gene assigned.
- 1895 ATP + 1895 H2O + KLMA 50177 subunit => 1895 H+ + 1895 ADP + 1895 phosphate + 80 L-glycine + 162 L-serine + 85 L-glutamate + 53 L-glutamine + 75 L-aspartate + 56 L-alanine + 102 L-asparagine + 78 L-arginine + 97 L-threonine + 11 L-cysteine + 13 L-tryptophan + 26 L-methionine + 150 L-leucine + 84 L-valine + 96 L-isoleucine + 80 L-lysine + 65 L-proline + 31 L-histidine + 67 L-phenylalanine + 48 L-tyrosine in the cytoplasm. r_KLMA_50177_subunit_degradation, no gene assigned.
- KLMA_50177_M9_misf => KLMA_50177_M9_misf2 in the endoplasmic reticulum. KLMA 50177 M9 cycle accumulation, no gene assigned.
- 14 GDP-alpha-D-mannose[Golgi] + KLMA 50177 M8[Golgi] => 14 GDP[Golgi] + KLMA 50177 M8 GNG G1[Golgi] in the Golgi. KLMA 50177 M8 GLNG Golgi N linked glycosylation I sec Och1p complex, no gene assigned.
- 14 GDP-alpha-D-mannose[Golgi] + KLMA 50177 M8 GNG G1[Golgi] => 14 GDP[Golgi] + KLMA 50177 M8 GNG G2[Golgi] in the Golgi. KLMA 50177 M8 GLNG Golgi N linked glycosylation II sec MPOLI complex, no gene assigned.
- 109.2 GDP-alpha-D-mannose[Golgi] + KLMA 50177 M8 GNG G2[Golgi] => 109.2 GDP[Golgi] + KLMA 50177 M8 GNG G3[Golgi] in the Golgi. KLMA 50177 M8 GLNG Golgi N linked glycosylation III sec MPoLII complex, no gene assigned.
- 14 GDP-alpha-D-mannose[Golgi] + KLMA 50177 M8 GNG G3[Golgi] => 14 GDP[Golgi] + KLMA 50177 M8 GNG G4[Golgi] in the Golgi. KLMA 50177 M8 GLNG Golgi N linked glycosylation II sec Mnn1p Mnn2p Mnn5p complex, no gene assigned.
- KLMA 50177 M8 GNG G4[Golgi] => KLMA 50177 M8 GNG G4 mature[Golgi] in the Golgi. KLMA_50177_M8_GNG_G4 Mature, no gene assigned.
- KLMA_50192_misf => KLMA_50192_misf_G1 in the endoplasmic reticulum. KLMA_50192_ERAD2B, no gene assigned.
- KLMA_50192_misf_G1 => KLMA_50192_misf_G2 in the endoplasmic reticulum. KLMA_50192_ER no real function3, no gene assigned.
- KLMA_50192_misf_G2 => KLMA_50192_misf_G3 in the endoplasmic reticulum. KLMA_50192_ER no real function4, no gene assigned.
- KLMA_50192_misf_G3 => KLMA_50192_misf_G4 in the endoplasmic reticulum. KLMA 50192 GPImisfoldII, no gene assigned.
- KLMA_50192_misf_G4 => KLMA_50192_misf_G5 in the endoplasmic reticulum. KLMA_50192_Survaliancecplx formation of misfoled protein_Yos9p_Hrd3p_Hrd1p_Usa1p_Der1p, no gene assigned.
- KLMA 50192 misf G6 => KLMA 50192 misfolding in the cytoplasm. KLMA 50192 ERAD sec Dsk2p Rad23p Uba1p complex, no gene assigned.
- KLMA 50192 misfolding => KLMA 50192 subunit in the cytoplasm. KLMA_50192_degradation_misfolding_c, no gene assigned.
- 273 ATP + 273 H2O + KLMA 50192 subunit => 273 H+ + 273 ADP + 273 phosphate + 17 L-glycine + 15 L-serine + 7 L-glutamate + 6 L-glutamine + 8 L-aspartate + 11 L-alanine + 6 L-asparagine + 9 L-arginine + 6 L-threonine + 4 L-cysteine + 6 L-tryptophan + 4 L-methionine + 23 L-leucine + 17 L-valine + 21 L-isoleucine + 13 L-lysine + 6 L-proline + 5 L-histidine + 18 L-phenylalanine + 9 L-tyrosine in the cytoplasm. r_KLMA_50192_subunit_degradation, no gene assigned.
- KLMA_50192_misf => KLMA_50192_misf2 in the endoplasmic reticulum. KLMA_50192_cycle_accumulation, no gene assigned.
- KLMA_50192[Golgi] => KLMA 50192 mature[Golgi] in the Golgi. KLMA_50192 Mature, no gene assigned.
- KLMA_50195_misf => KLMA_50195_misf_G1 in the endoplasmic reticulum. KLMA_50195_ERAD2B, no gene assigned.
- KLMA_50195_misf_G1 => KLMA_50195_misf_G2 in the endoplasmic reticulum. KLMA_50195_ER no real function3, no gene assigned.
- KLMA_50195_misf_G2 => KLMA_50195_misf_G3 in the endoplasmic reticulum. KLMA_50195_ER no real function4, no gene assigned.
- KLMA_50195_misf_G3 => KLMA_50195_misf_G4 in the endoplasmic reticulum. KLMA 50195 GPImisfoldII, no gene assigned.
- KLMA_50195_misf_G4 => KLMA_50195_misf_G5 in the endoplasmic reticulum. KLMA_50195_Survaliancecplx formation of misfoled protein_Yos9p_Hrd3p_Hrd1p_Usa1p_Der1p, no gene assigned.
- KLMA 50195 misf G6 => KLMA 50195 misfolding in the cytoplasm. KLMA 50195 ERAD sec Dsk2p Rad23p Uba1p complex, no gene assigned.
- KLMA 50195 misfolding => KLMA 50195 subunit in the cytoplasm. KLMA_50195_degradation_misfolding_c, no gene assigned.
- 309 ATP + 309 H2O + KLMA 50195 subunit => 309 H+ + 309 ADP + 309 phosphate + 13 L-glycine + 18 L-serine + 11 L-glutamate + 9 L-glutamine + 9 L-aspartate + 12 L-alanine + 14 L-asparagine + 14 L-arginine + 19 L-threonine + L-cysteine + 3 L-tryptophan + 6 L-methionine + 16 L-leucine + 14 L-valine + 17 L-isoleucine + 24 L-lysine + 11 L-proline + 7 L-histidine + 14 L-phenylalanine + 7 L-tyrosine in the cytoplasm. r_KLMA_50195_subunit_degradation, no gene assigned.
- KLMA_50195_misf => KLMA_50195_misf2 in the endoplasmic reticulum. KLMA_50195_cycle_accumulation, no gene assigned.
- KLMA_50195[Golgi] => KLMA 50195 mature[Golgi] in the Golgi. KLMA_50195 Mature, no gene assigned.
- KLMA_50197_misf => KLMA_50197_misf_G1 in the endoplasmic reticulum. KLMA_50197_ERAD2B, no gene assigned.
- KLMA_50197_misf_G1 => KLMA_50197_misf_G2 in the endoplasmic reticulum. KLMA_50197_ER no real function3, no gene assigned.
- KLMA_50197_misf_G2 => KLMA_50197_misf_G3 in the endoplasmic reticulum. KLMA_50197_ER no real function4, no gene assigned.
- KLMA_50197_misf_G3 => KLMA_50197_misf_G4 in the endoplasmic reticulum. KLMA 50197 GPImisfoldII, no gene assigned.
- KLMA_50197_misf_G4 => KLMA_50197_misf_G5 in the endoplasmic reticulum. KLMA_50197_Survaliancecplx formation of misfoled protein_Yos9p_Hrd3p_Hrd1p_Usa1p_Der1p, no gene assigned.
- KLMA 50197 misf G6 => KLMA 50197 misfolding in the cytoplasm. KLMA 50197 ERAD sec Dsk2p Rad23p Uba1p complex, no gene assigned.
- KLMA 50197 misfolding => KLMA 50197 subunit in the cytoplasm. KLMA_50197_degradation_misfolding_c, no gene assigned.
- 2459 ATP + 2459 H2O + KLMA 50197 subunit => 2459 H+ + 2459 ADP + 2459 phosphate + 125 L-glycine + 123 L-serine + 93 L-glutamate + 83 L-glutamine + 94 L-aspartate + 135 L-alanine + 79 L-asparagine + 109 L-arginine + 94 L-threonine + 29 L-cysteine + 35 L-tryptophan + 63 L-methionine + 174 L-leucine + 93 L-valine + 131 L-isoleucine + 84 L-lysine + 87 L-proline + 37 L-histidine + 120 L-phenylalanine + 105 L-tyrosine in the cytoplasm. r_KLMA_50197_subunit_degradation, no gene assigned.
- KLMA_50197_misf => KLMA_50197_misf2 in the endoplasmic reticulum. KLMA_50197_cycle_accumulation, no gene assigned.
- KLMA_50197[Golgi] => KLMA 50197 mature[Golgi] in the Golgi. KLMA_50197 Mature, no gene assigned.
- KLMA 50231 peptide => KLMA 50231 folding in the mitochondrion. KLMA_50231 folding into m, no gene assigned.
- KLMA 50231 folding => KLMA 50231 misfolding in the mitochondrion. KLMA_50231 Misfolding, no gene assigned.
- KLMA 50231 misfolding => KLMA 50231 subunit in the mitochondrion. KLMA_50231 Misfolding, no gene assigned.
- KLMA_50232_misf => KLMA_50232_misf_G1 in the endoplasmic reticulum. KLMA_50232_ERAD2B, no gene assigned.
- KLMA_50232_misf_G1 => KLMA_50232_misf_G2 in the endoplasmic reticulum. KLMA_50232_ER no real function3, no gene assigned.
- KLMA_50232_misf_G2 => KLMA_50232_misf_G3 in the endoplasmic reticulum. KLMA_50232_ER no real function4, no gene assigned.
- KLMA_50232_misf_G3 => KLMA_50232_misf_G4 in the endoplasmic reticulum. KLMA 50232 GPImisfoldII, no gene assigned.
- KLMA_50232_misf_G4 => KLMA_50232_misf_G5 in the endoplasmic reticulum. KLMA_50232_Survaliancecplx formation of misfoled protein_Yos9p_Hrd3p_Hrd1p_Usa1p_Der1p, no gene assigned.
- KLMA 50232 misf G6 => KLMA 50232 misfolding in the cytoplasm. KLMA 50232 ERAD sec Dsk2p Rad23p Uba1p complex, no gene assigned.
- KLMA 50232 misfolding => KLMA 50232 subunit in the cytoplasm. KLMA_50232_degradation_misfolding_c, no gene assigned.
- 757 ATP + 757 H2O + KLMA 50232 subunit => 757 H+ + 757 ADP + 757 phosphate + 46 L-glycine + 58 L-serine + 23 L-glutamate + 14 L-glutamine + 20 L-aspartate + 43 L-alanine + 20 L-asparagine + 23 L-arginine + 24 L-threonine + 14 L-cysteine + 11 L-tryptophan + 12 L-methionine + 63 L-leucine + 46 L-valine + 50 L-isoleucine + 27 L-lysine + 20 L-proline + 8 L-histidine + 38 L-phenylalanine + 24 L-tyrosine in the cytoplasm. r_KLMA_50232_subunit_degradation, no gene assigned.
- KLMA_50232_misf => KLMA_50232_misf2 in the endoplasmic reticulum. KLMA_50232_cycle_accumulation, no gene assigned.
- KLMA_50232[Golgi] => KLMA 50232 mature[Golgi] in the Golgi. KLMA_50232 Mature, no gene assigned.
- KLMA_50233_misf => KLMA_50233_misf_G1 in the endoplasmic reticulum. KLMA_50233_ERAD2B, no gene assigned.
- KLMA_50233_misf_G1 => KLMA_50233_misf_G2 in the endoplasmic reticulum. KLMA_50233_ER no real function3, no gene assigned.
- KLMA_50233_misf_G2 => KLMA_50233_misf_G3 in the endoplasmic reticulum. KLMA_50233_ER no real function4, no gene assigned.
- KLMA_50233_misf_G3 => KLMA_50233_misf_G4 in the endoplasmic reticulum. KLMA 50233 GPImisfoldII, no gene assigned.
- KLMA_50233_misf_G4 => KLMA_50233_misf_G5 in the endoplasmic reticulum. KLMA_50233_Survaliancecplx formation of misfoled protein_Yos9p_Hrd3p_Hrd1p_Usa1p_Der1p, no gene assigned.
- KLMA 50233 misf G6 => KLMA 50233 misfolding in the cytoplasm. KLMA 50233 ERAD sec Dsk2p Rad23p Uba1p complex, no gene assigned.
- KLMA 50233 misfolding => KLMA 50233 subunit in the cytoplasm. KLMA_50233_degradation_misfolding_c, no gene assigned.
- 873 ATP + 873 H2O + KLMA 50233 subunit => 873 H+ + 873 ADP + 873 phosphate + 46 L-glycine + 57 L-serine + 42 L-glutamate + 16 L-glutamine + 22 L-aspartate + 49 L-alanine + 23 L-asparagine + 33 L-arginine + 47 L-threonine + 3 L-cysteine + 11 L-tryptophan + 22 L-methionine + 71 L-leucine + 51 L-valine + 53 L-isoleucine + 29 L-lysine + 33 L-proline + 12 L-histidine + 26 L-phenylalanine + 27 L-tyrosine in the cytoplasm. r_KLMA_50233_subunit_degradation, no gene assigned.
- KLMA_50233_misf => KLMA_50233_misf2 in the endoplasmic reticulum. KLMA_50233_cycle_accumulation, no gene assigned.
- KLMA_50233[Golgi] => KLMA 50233 mature[Golgi] in the Golgi. KLMA_50233 Mature, no gene assigned.
- KLMA_50235_M9_misf => KLMA_50235_M9_misf_G1 in the endoplasmic reticulum. KLMA 50235 M9 ERAD2B, no gene assigned.
- KLMA_50235_M9_misf_G3 => KLMA_50235_M9_misf_G4 in the endoplasmic reticulum. KLMA 50235 M9 GPImisfoldII, no gene assigned.
- KLMA_50235_M9_misf_G4 => KLMA_50235_M9_misf_G5 in the endoplasmic reticulum. KLMA_50235_M9_Survaliancecplx formation of misfoled protein_Yos9p_Hrd3p_Hrd1p_Usa1p_Der1p, no gene assigned.
- KLMA 50235 misfolding => KLMA 50235 subunit in the cytoplasm. KLMA_50235_degradation_misfolding_c, no gene assigned.
- 854 ATP + 854 H2O + KLMA 50235 subunit => 854 H+ + 854 ADP + 854 phosphate + 35 L-glycine + 38 L-serine + 42 L-glutamate + 19 L-glutamine + 32 L-aspartate + 44 L-alanine + 35 L-asparagine + 28 L-arginine + 39 L-threonine + 9 L-cysteine + 13 L-tryptophan + 8 L-methionine + 66 L-leucine + 41 L-valine + 47 L-isoleucine + 48 L-lysine + 29 L-proline + 16 L-histidine + 38 L-phenylalanine + 31 L-tyrosine in the cytoplasm. r_KLMA_50235_subunit_degradation, no gene assigned.
- KLMA_50235_M9_misf => KLMA_50235_M9_misf2 in the endoplasmic reticulum. KLMA 50235 M9 cycle accumulation, no gene assigned.
- 4 GDP-alpha-D-mannose[Golgi] + KLMA 50235 M8[Golgi] => 4 GDP[Golgi] + KLMA 50235 M8 GNG G1[Golgi] in the Golgi. KLMA 50235 M8 GLNG Golgi N linked glycosylation I sec Och1p complex, no gene assigned.
- 4 GDP-alpha-D-mannose[Golgi] + KLMA 50235 M8 GNG G1[Golgi] => 4 GDP[Golgi] + KLMA 50235 M8 GNG G2[Golgi] in the Golgi. KLMA 50235 M8 GLNG Golgi N linked glycosylation II sec MPOLI complex, no gene assigned.
- 31.2 GDP-alpha-D-mannose[Golgi] + KLMA 50235 M8 GNG G2[Golgi] => 31.2 GDP[Golgi] + KLMA 50235 M8 GNG G3[Golgi] in the Golgi. KLMA 50235 M8 GLNG Golgi N linked glycosylation III sec MPoLII complex, no gene assigned.
- 4 GDP-alpha-D-mannose[Golgi] + KLMA 50235 M8 GNG G3[Golgi] => 4 GDP[Golgi] + KLMA 50235 M8 GNG G4[Golgi] in the Golgi. KLMA 50235 M8 GLNG Golgi N linked glycosylation II sec Mnn1p Mnn2p Mnn5p complex, no gene assigned.
- KLMA 50235 M8 GNG G4[Golgi] => KLMA 50235 M8 GNG G4 mature[Golgi] in the Golgi. KLMA_50235_M8_GNG_G4 Mature, no gene assigned.
- KLMA_50250_OG_M1_M9_misf => KLMA_50250_OG_M1_M9_misf_G1 in the endoplasmic reticulum. KLMA 50250 OG M1 M9 ERAD2B, no gene assigned.
- KLMA_50250_OG_M1_M9_misf_G3 => KLMA_50250_OG_M1_M9_misf_G4 in the endoplasmic reticulum. KLMA 50250 OG M1 M9 GPImisfoldII, no gene assigned.
- KLMA_50250_OG_M1_M9_misf_G4 => KLMA_50250_OG_M1_M9_misf_G5 in the endoplasmic reticulum. KLMA 50250 OG M1 M9 sec Cue1p Ubc6p Ubc7p Hrd1p Hrd3p Der1p complex, no gene assigned.
- KLMA_50250_OG_M1_M9_misf_G4 => KLMA_50250_OG_M1_M9_misf_G5 in the endoplasmic reticulum. KLMA 50250 OG M1 M9 ERADM2 sec Cue1p Ubc6p Ubc7p Doa10p complex, no gene assigned.
- KLMA 50250 misfolding => KLMA 50250 subunit in the cytoplasm. KLMA_50250_degradation_misfolding_c, no gene assigned.
- 1170 ATP + 1170 H2O + KLMA 50250 subunit => 1170 H+ + 1170 ADP + 1170 phosphate + 45 L-glycine + 64 L-serine + 45 L-glutamate + 28 L-glutamine + 43 L-aspartate + 48 L-alanine + 48 L-asparagine + 28 L-arginine + 49 L-threonine + 4 L-cysteine + 14 L-tryptophan + 21 L-methionine + 103 L-leucine + 65 L-valine + 81 L-isoleucine + 45 L-lysine + 33 L-proline + 23 L-histidine + 70 L-phenylalanine + 44 L-tyrosine in the cytoplasm. r_KLMA_50250_subunit_degradation, no gene assigned.
- KLMA_50250_OG_M1_M9_misf => KLMA_50250_OG_M1_M9_misf2 in the endoplasmic reticulum. KLMA 50250 OG M1 M9 cycle accumulation, no gene assigned.
- 6 GDP-alpha-D-mannose[Golgi] + KLMA 50250 OG M1 M8[Golgi] => 6 GDP[Golgi] + KLMA 50250 OG M1 M8 GNG G1[Golgi] in the Golgi. KLMA 50250 OG M1 M8 GLNG Golgi N linked glycosylation I sec Och1p complex, no gene assigned.
- 6 GDP-alpha-D-mannose[Golgi] + KLMA 50250 OG M1 M8 GNG G1[Golgi] => 6 GDP[Golgi] + KLMA 50250 OG M1 M8 GNG G2[Golgi] in the Golgi. KLMA 50250 OG M1 M8 GLNG Golgi N linked glycosylation II sec MPOLI complex, no gene assigned.
- 46.8 GDP-alpha-D-mannose[Golgi] + KLMA 50250 OG M1 M8 GNG G2[Golgi] => 46.8 GDP[Golgi] + KLMA 50250 OG M1 M8 GNG G3[Golgi] in the Golgi. KLMA 50250 OG M1 M8 GLNG Golgi N linked glycosylation III sec MPoLII complex, no gene assigned.
- 6 GDP-alpha-D-mannose[Golgi] + KLMA 50250 OG M1 M8 GNG G3[Golgi] => 6 GDP[Golgi] + KLMA 50250 OG M1 M8 GNG G4[Golgi] in the Golgi. KLMA 50250 OG M1 M8 GLNG Golgi N linked glycosylation II sec Mnn1p Mnn2p Mnn5p complex, no gene assigned.
- 3 GDP-alpha-D-mannose[Golgi] + KLMA 50250 OG M1 M8 GNG G4[Golgi] => 3 GDP[Golgi] + KLMA 50250 OG M1 M8 GNG G4 GOG G1[Golgi] in the Golgi. KLMA 50250 OG M1 M8 GNG G4 GLOG Golgi O linked manosylation I sec Kre2p ktr1p ktr3p complex, no gene assigned.
- 2 GDP-alpha-D-mannose[Golgi] + KLMA 50250 OG M1 M8 GNG G4 GOG G1[Golgi] => 2 GDP[Golgi] + KLMA 50250 OG M1 M8 GNG G4 GOG G2[Golgi] in the Golgi. KLMA 50250 OG M1 M8 GNG G4 GLOG Golgi O linked manosylation II sec Mnn1p complex, no gene assigned.
- KLMA 50250 OG M1 M8 GNG G4 GOG G2[Golgi] => KLMA 50250 OG M1 M8 GNG G4 GOG G2 mature[Golgi] in the Golgi. KLMA_50250_OG_M1_M8_GNG_G4_GOG_G2 Mature, no gene assigned.
- KLMA 50260 peptide => KLMA 50260 folding in the mitochondrion. KLMA_50260 folding into m, no gene assigned.
- KLMA 50260 folding => KLMA 50260 misfolding in the mitochondrion. KLMA_50260 Misfolding, no gene assigned.
- KLMA 50260 misfolding => KLMA 50260 subunit in the mitochondrion. KLMA_50260 Misfolding, no gene assigned.
- KLMA_50267_M9_misf => KLMA_50267_M9_misf_G1 in the endoplasmic reticulum. KLMA 50267 M9 ERAD2B, no gene assigned.
- KLMA_50267_M9_misf_G3 => KLMA_50267_M9_misf_G4 in the endoplasmic reticulum. KLMA 50267 M9 GPImisfoldII, no gene assigned.
- KLMA_50267_M9_misf_G4 => KLMA_50267_M9_misf_G5 in the endoplasmic reticulum. KLMA_50267_M9_Survaliancecplx formation of misfoled protein_Yos9p_Hrd3p_Hrd1p_Usa1p_Der1p, no gene assigned.
- KLMA 50267 misfolding => KLMA 50267 subunit in the cytoplasm. KLMA_50267_degradation_misfolding_c, no gene assigned.
- 466 ATP + 466 H2O + KLMA 50267 subunit => 466 H+ + 466 ADP + 466 phosphate + 18 L-glycine + 32 L-serine + 10 L-glutamate + 11 L-glutamine + 9 L-aspartate + 15 L-alanine + 12 L-asparagine + 15 L-arginine + 20 L-threonine + 6 L-cysteine + 6 L-tryptophan + 12 L-methionine + 43 L-leucine + 25 L-valine + 41 L-isoleucine + 19 L-lysine + 17 L-proline + 9 L-histidine + 24 L-phenylalanine + 16 L-tyrosine in the cytoplasm. r_KLMA_50267_subunit_degradation, no gene assigned.
- KLMA_50267_M9_misf => KLMA_50267_M9_misf2 in the endoplasmic reticulum. KLMA 50267 M9 cycle accumulation, no gene assigned.
- GDP-alpha-D-mannose[Golgi] + KLMA 50267 M8[Golgi] => GDP[Golgi] + KLMA 50267 M8 GNG G1[Golgi] in the Golgi. KLMA 50267 M8 GLNG Golgi N linked glycosylation I sec Och1p complex, no gene assigned.
- GDP-alpha-D-mannose[Golgi] + KLMA 50267 M8 GNG G1[Golgi] => GDP[Golgi] + KLMA 50267 M8 GNG G2[Golgi] in the Golgi. KLMA 50267 M8 GLNG Golgi N linked glycosylation II sec MPOLI complex, no gene assigned.
- 7.8 GDP-alpha-D-mannose[Golgi] + KLMA 50267 M8 GNG G2[Golgi] => 7.8 GDP[Golgi] + KLMA 50267 M8 GNG G3[Golgi] in the Golgi. KLMA 50267 M8 GLNG Golgi N linked glycosylation III sec MPoLII complex, no gene assigned.
- GDP-alpha-D-mannose[Golgi] + KLMA 50267 M8 GNG G3[Golgi] => GDP[Golgi] + KLMA 50267 M8 GNG G4[Golgi] in the Golgi. KLMA 50267 M8 GLNG Golgi N linked glycosylation II sec Mnn1p Mnn2p Mnn5p complex, no gene assigned.
- KLMA 50267 M8 GNG G4[Golgi] => KLMA 50267 M8 GNG G4 mature[Golgi] in the Golgi. KLMA_50267_M8_GNG_G4 Mature, no gene assigned.
- KLMA_50271_misf => KLMA_50271_misf_G1 in the endoplasmic reticulum. KLMA_50271_ERAD2B, no gene assigned.
- KLMA_50271_misf_G1 => KLMA_50271_misf_G2 in the endoplasmic reticulum. KLMA_50271_ER no real function3, no gene assigned.
- KLMA_50271_misf_G2 => KLMA_50271_misf_G3 in the endoplasmic reticulum. KLMA_50271_ER no real function4, no gene assigned.
- KLMA_50271_misf_G3 => KLMA_50271_misf_G4 in the endoplasmic reticulum. KLMA 50271 GPImisfoldII, no gene assigned.
- KLMA_50271_misf_G4 => KLMA_50271_misf_G5 in the endoplasmic reticulum. KLMA_50271_Survaliancecplx formation of misfoled protein_Yos9p_Hrd3p_Hrd1p_Usa1p_Der1p, no gene assigned.
- KLMA 50271 misf G6 => KLMA 50271 misfolding in the cytoplasm. KLMA 50271 ERAD sec Dsk2p Rad23p Uba1p complex, no gene assigned.
- KLMA 50271 misfolding => KLMA 50271 subunit in the cytoplasm. KLMA_50271_degradation_misfolding_c, no gene assigned.
- 447 ATP + 447 H2O + KLMA 50271 subunit => 447 H+ + 447 ADP + 447 phosphate + 19 L-glycine + 21 L-serine + 15 L-glutamate + 13 L-glutamine + 5 L-aspartate + 32 L-alanine + 9 L-asparagine + 9 L-arginine + 18 L-threonine + 4 L-cysteine + 7 L-tryptophan + 8 L-methionine + 46 L-leucine + 22 L-valine + 22 L-isoleucine + 25 L-lysine + 12 L-proline + 10 L-histidine + 23 L-phenylalanine + 25 L-tyrosine in the cytoplasm. r_KLMA_50271_subunit_degradation, no gene assigned.
- KLMA_50271_misf => KLMA_50271_misf2 in the endoplasmic reticulum. KLMA_50271_cycle_accumulation, no gene assigned.
- KLMA_50271[Golgi] => KLMA 50271 mature[Golgi] in the Golgi. KLMA_50271 Mature, no gene assigned.
- KLMA 50274 peptide => KLMA 50274 folding in the mitochondrion. KLMA_50274 folding into m, no gene assigned.
- KLMA 50274 folding => KLMA 50274 misfolding in the mitochondrion. KLMA_50274 Misfolding, no gene assigned.
- KLMA 50274 misfolding => KLMA 50274 subunit in the mitochondrion. KLMA_50274 Misfolding, no gene assigned.
- KLMA_50278_misf => KLMA_50278_misf_G1 in the endoplasmic reticulum. KLMA_50278_ERAD2B, no gene assigned.
- KLMA_50278_misf_G1 => KLMA_50278_misf_G2 in the endoplasmic reticulum. KLMA_50278_ER no real function3, no gene assigned.
- KLMA_50278_misf_G2 => KLMA_50278_misf_G3 in the endoplasmic reticulum. KLMA_50278_ER no real function4, no gene assigned.
- KLMA_50278_misf_G3 => KLMA_50278_misf_G4 in the endoplasmic reticulum. KLMA 50278 GPImisfoldII, no gene assigned.
- KLMA_50278_misf_G4 => KLMA_50278_misf_G5 in the endoplasmic reticulum. KLMA_50278_Survaliancecplx formation of misfoled protein_Yos9p_Hrd3p_Hrd1p_Usa1p_Der1p, no gene assigned.